Nucleotides and nucleic acids in an organism or community that the file does not name
Subsystem of SRR9219865.asm1 (Gibbons-Lab/2021_microbiome_course_data), a genome-scale metabolic model of an organism or community that the file does not name. It holds 5 reactions and 5 genes.
The model file names no subsystems; reactions are grouped by the subsystem or pathway that their identifiers have in BiGG, VMH, KEGG or MetaCyc, so a group may be only a fragment of its pathway.

1. 3  nucleotidase  guanosine 3  phosphate, EC 3.1.3.6
   Guanosine 3 phosphate + H2O ⇌ Guanosine + Phosphate  (cytosol)
   Genes: k141_97_17
   Rhea 27862, 27863; KEGG R02148; MetaNetX MNXR94936

2. Deoxycytidine kinase, EC 2.7.1.145, 2.7.1.213, 2.7.1.74
   ATP + Deoxycytidine → ADP + DCMP + H+  (cytosol)
   Genes: k141_1142_24
   Rhea 46040, 46041; KEGG R01666; MetaNetX MNXR95433

3. Phosphoribosylformylglycinamidine synthase, EC 6.3.5.3
   ATP + N2-Formyl-N1-(5-phospho-D-ribosyl)glycinamide + L-Glutamine + H2O → ADP + 2-(Formamido)-N1-(5-phospho-D-ribosyl)acetamidine + L-Glutamate + 2 H+ + Phosphate  (cytosol)
   Genes: k141_1540_38
   Rhea 17129, 17130; MetaNetX MNXR138721

4. Phosphoribosylaminoimidazole synthetase, EC 6.3.3.1
   ATP + 2-(Formamido)-N1-(5-phospho-D-ribosyl)acetamidine → ADP + 5-amino-1-(5-phospho-D-ribosyl)imidazole + H+ + Phosphate  (cytosol)
   Genes: k141_807_42
   Rhea 23032, 23033; MetaNetX MNXR138720

5. Uricase, EC 1.7.3.3
   2 H2O + O2 + Urate → Allantoin + CO2 + Hydrogen peroxide  (cytosol)
   Genes: k141_904_71
   Rhea 30651, 30652; MetaNetX MNXR105159